Thiobacillus_2-1 (MedicineAndTheMicrobiome/AnalysisTools): Exchange and demand reactions
Organism: an organism or community that the file does not name
93 reactions.

Boundary reactions, cytoplasm, enters the system: Protein-biosynthesis_cytosolic; DNA-replication_cytosolic; RNA-transcription_cytosolic.
Boundary reactions, extracellular, both ways: H2O_extracellular; Phosphate_extracellular; Mn2_extracellular; Zn2_extracellular; cu2; Ca2_extracellular; H_extracellular; Cl_extracellular; Co2_extracellular; K_extracellular; Mg_extracellular; hg2; Cbl_extracellular; Na_extracellular; cd2; Pb; Biomass; CO2_extracellular; NH3_extracellular; Sulfate_extracellular; Nitrate_extracellular; n2; Fe2_extracellular; hco3.
Boundary reactions, extracellular, leaves the system: Glycine_extracellular; Succinate_extracellular; L-Methionine_extracellular; Urea_extracellular; Sucrose_extracellular; D-Fructose_extracellular; Fumarate_extracellular; N-Acetyl-D-glucosamine_extracellular; Citrate_extracellular; D-Mannose_extracellular; Maltose_extracellular; Palmitate_extracellular; GLUM_extracellular; D-Mannitol_extracellular; Vitamin-B12r_extracellular; acmana; Sorbitol_extracellular; D-Methionine_extracellular; tre; Cys-Gly_extracellular; ocdca_extracellular; Dulcose_extracellular; L-Methionine-S-oxide_extracellular; Vitamin-B12_extracellular; Ferrichrome_extracellular; Myristic-acid_extracellular; Molybdate_extracellular; L-methionine-R-oxide_extracellular; Gly-Gln_extracellular; gly-asn-L_extracellular; ala-L-Thr-L_extracellular; Ala-Leu_extracellular; Ala-His_extracellular; L-alanylglycine_extracellular; ala-L-glu-L_extracellular; Ala-Gln_extracellular; gly-pro-L_extracellular; gly-asp-L_extracellular; met-L-ala-L_extracellular; Gly-Met_extracellular; gly-glu-L_extracellular; ala-L-asp-L_extracellular; glycogenb; Gly-Cys_extracellular; Gly-Leu_extracellular; Gly-Phe_extracellular; Gly-Tyr_extracellular; n2o; O2_extracellular; ac; Nitrite_extracellular; Hydrogen sulfide (extracellular); fe3_extracellular; h2; Thiosulfate (extracellular); uraninite (extracellular); hexavalent uranium (extracellular); tetrathionate (extracellular); so3; sulfur (extracellular); no; D-Glucose_extracellular; Thiocyanate (extracellular); pyrite.
Boundary reactions, extracellular, closed by default: Thiamin_extracellular; Spermidine_extracellular.